A KEGG organism pathway
Organism: Microbulbifer celer (Prokaryotes > Bacteria > other Gammaproteobacteria > Microbulbifer) (part 2 of 2)
Genes are placed on KEGG's reference pathway by orthology. The organism may not use every step.

Further reactions:
- Pyruvate <=> Acetyl-CoA. Pyruvate + CoA + NAD+ <=> Acetyl-CoA + CO2 + NADH + H+ (R00209, EC 1.2.1.104). Catalysed by pyruvate dehydrogenase E1 component: aceE (LPW13_10940); dihydrolipoyl dehydrogenase: lpdA (LPW13_03405); pyruvate dehydrogenase E2 component (dihydrolipoyllysine-residue acetyltransferase): aceF (LPW13_10935).
- Succinate semialdehyde <=> Succinate. Succinate semialdehyde + NAD+ + H2O <=> Succinate + NADH + H+ (R00713, EC 1.2.1.16). Catalysed by succinate-semialdehyde dehydrogenase / glutarate-semialdehyde dehydrogenase: LPW13_03145, LPW13_17370.
- Succinate semialdehyde <=> Succinate. Succinate semialdehyde + NADP+ + H2O <=> Succinate + NADPH + H+ (R00714, EC 1.2.1.16, 1.2.1.79). Catalysed by succinate-semialdehyde dehydrogenase / glutarate-semialdehyde dehydrogenase: LPW13_03145, LPW13_17370.
- L-Glutamate <=> L-Glutamine. 2 L-Glutamate + NADP+ <=> L-Glutamine + 2-Oxoglutarate + NADPH + H+ (R00114, EC 1.4.1.13). Catalysed by glutamate synthase (NADPH) large chain: gltB; glutamate synthase (NADPH) small chain: LPW13_14710.
- L-Glutamate <=> 2-Oxoglutarate. L-Glutamate + NAD+ + H2O <=> 2-Oxoglutarate + Ammonia + NADH + H+ (R00243, EC 1.4.1.2). Catalysed by glutamate dehydrogenase: LPW13_07990.
- 2-Oxoglutarate <=> Succinyl-CoA. 2-Oxoglutarate + CoA + NAD+ <=> Succinyl-CoA + CO2 + NADH + H+ (R08549, EC 1.2.1.105). Catalysed by 2-oxoglutarate dehydrogenase E1 component: LPW13_03395; dihydrolipoyl dehydrogenase: lpdA; 2-oxoglutarate dehydrogenase E2 component (dihydrolipoamide succinyltransferase): odhB (LPW13_03400).
- L-Glutamate <=> 4-Aminobutanoate. L-Glutamate <=> 4-Aminobutanoate + CO2 (R00261, EC 4.1.1.15). Catalysed by glutamate decarboxylase: LPW13_13795.
- L-Glutamate <=> L-Glutamyl-tRNA(Glu). tRNA(Glu) + L-Glutamate + ATP <=> L-Glutamyl-tRNA(Glu) + Diphosphate + AMP (R05578, EC 6.1.1.17). Catalysed by glutamyl-tRNA synthetase: gltX (LPW13_02080).
- L-Glutamyl-tRNA(Glu) <=> (S)-4-Amino-5-oxopentanoate. L-Glutamyl-tRNA(Glu) + NADPH + H+ <=> (S)-4-Amino-5-oxopentanoate + tRNA(Glu) + NADP+ (R04109, EC 1.2.1.70). Catalysed by glutamyl-tRNA reductase: hemA (LPW13_02550).
- (S)-4-Amino-5-oxopentanoate <=> 5-Aminolevulinate. 5-Aminolevulinate <=> (S)-4-Amino-5-oxopentanoate (R02272, EC 5.4.3.8). Catalysed by glutamate-1-semialdehyde 2,1-aminomutase: hemL (LPW13_13330).
- 5-Aminolevulinate <=> Porphobilinogen. 2 5-Aminolevulinate <=> Porphobilinogen + 2 H2O (R00036, EC 4.2.1.24). Catalysed by porphobilinogen synthase: hemB (LPW13_13350).
- Porphobilinogen <=> Hydroxymethylbilane. 4 Porphobilinogen + H2O <=> Hydroxymethylbilane + 4 Ammonia (R00084, EC 2.5.1.61). Catalysed by hydroxymethylbilane synthase: hemC (LPW13_14810).
- Hydroxymethylbilane <=> Uroporphyrinogen III. Hydroxymethylbilane <=> Uroporphyrinogen III + H2O (R03165, EC 4.2.1.75). Catalysed by uroporphyrinogen-III synthase: LPW13_14815.
- Uroporphyrinogen III <=> Precorrin 2. 2 S-Adenosyl-L-methionine + Uroporphyrinogen III <=> 2 S-Adenosyl-L-homocysteine + Precorrin 2 (R03194, EC 2.1.1.107). Catalysed by uroporphyrin-III C-methyltransferase / precorrin-2 dehydrogenase / sirohydrochlorin ferrochelatase: cysG (LPW13_07140); uroporphyrin-III C-methyltransferase: LPW13_14820.
- Precorrin 2 <=> Sirohydrochlorin. Precorrin 2 + NAD+ <=> Sirohydrochlorin + NADH + H+ (R03947, EC 1.3.1.76). Catalysed by uroporphyrin-III C-methyltransferase / precorrin-2 dehydrogenase / sirohydrochlorin ferrochelatase: cysG.
- Isocitrate <=> Glyoxylate. Isocitrate <=> Succinate + Glyoxylate (R00479, EC 4.1.3.1). Catalysed by isocitrate/methylisocitrate lyase: LPW13_07000.
- 3-Phospho-D-glycerate <=> 3-Phosphonooxypyruvate. 3-Phospho-D-glycerate + NAD+ <=> 3-Phosphonooxypyruvate + NADH + H+ (R01513, EC 1.1.1.95). Catalysed by D-3-phosphoglycerate dehydrogenase / 2-oxoglutarate reductase: serA (LPW13_14000).
- Glycerone phosphate <=> Methylglyoxal. Glycerone phosphate <=> Methylglyoxal + Orthophosphate (R01016, EC 4.2.3.3). Catalysed by methylglyoxal synthase: LPW13_11450.
- D-Fructose 6-phosphate <=> D-Fructose 1,6-bisphosphate. Diphosphate + D-Fructose 6-phosphate <=> Orthophosphate + D-Fructose 1,6-bisphosphate (R00764, EC 2.7.1.90). Catalysed by ATP-dependent phosphofructokinase / diphosphate-dependent phosphofructokinase: LPW13_10515.
- D-Ribose 5-phosphate <=> 5-Phospho-alpha-D-ribose 1-diphosphate. ATP + D-Ribose 5-phosphate <=> AMP + 5-Phospho-alpha-D-ribose 1-diphosphate (R01049, EC 2.7.6.1). Catalysed by ribose-phosphate pyrophosphokinase: LPW13_02525.
- Glutaconyl-1-CoA <=> Crotonoyl-CoA. Glutaconyl-1-CoA <=> Crotonoyl-CoA + CO2 (R03028, EC 1.3.8.6, 7.2.4.5). Catalysed by carboxybiotin decarboxylase: LPW13_09090.
- L-Serine <=> O-Acetyl-L-serine. L-Serine + Acetyl-CoA <=> O-Acetyl-L-serine + CoA (R00586, EC 2.3.1.30). Catalysed by serine O-acetyltransferase: cysE (LPW13_10740), cysE (LPW13_17130).
- Hydrogen sulfide + O-Acetyl-L-serine <=> Acetate + L-Cysteine. O-Acetyl-L-serine + Hydrogen sulfide <=> L-Cysteine + Acetate (R00897, EC 2.5.1.47). Catalysed by cysteine synthase: cysK (LPW13_16820).
- L-Serine <=> 5,10-Methylenetetrahydromethanopterin. L-Serine + 5,6,7,8-Tetrahydromethanopterin <=> 5,10-Methylenetetrahydromethanopterin + Glycine + H2O (R09099, EC 2.1.2.1). Catalysed by glycine hydroxymethyltransferase: LPW13_00505.
- 2-Phospho-D-glycerate <=> 3-Phospho-D-glycerate (R01518, EC 5.4.2.12). Catalysed by 2,3-bisphosphoglycerate-independent phosphoglycerate mutase: gpmI (LPW13_16990).
- alpha-D-Glucose 6-phosphate <=> beta-D-Fructose 6-phosphate (R02740, EC 5.3.1.9). Catalysed by glucose-6-phosphate isomerase: pgi.
- 4-Maleylacetoacetate <=> 4-Fumarylacetoacetate (R03181, EC 5.2.1.2). Catalysed by maleylacetoacetate isomerase: maiA (LPW13_06190).
- 4-Hydroxybenzoate <=> Phenol. 4-Hydroxybenzoate <=> Phenol + CO2 (R01238, EC 4.1.1.61). Catalysed by flavin prenyltransferase: LPW13_10505.
- 4-Hydroxybenzoate <=> 4-Hydroxybenzoyl-CoA. 4-Hydroxybenzoyl-CoA + H2O <=> 4-Hydroxybenzoate + CoA (R01301, EC 3.1.2.23). Catalysed by 4-hydroxybenzoyl-CoA thioesterase: ybgC (LPW13_11030).
- S-(Hydroxymethyl)glutathione <=> S-Formylglutathione. S-(Hydroxymethyl)glutathione + NAD+ <=> S-Formylglutathione + NADH + H+ (R06983, EC 1.1.1.284). Catalysed by S-(hydroxymethyl)glutathione dehydrogenase / alcohol dehydrogenase: LPW13_13500.
- S-Formylglutathione <=> Formate. S-Formylglutathione + H2O <=> Formate + Glutathione (R00527, EC 3.1.2.12). Catalysed by S-formylglutathione hydrolase: fghA (LPW13_13505).
- L-Aspartate 4-semialdehyde <=> (2S,4S)-4-Hydroxy-2,3,4,5-tetrahydrodipicolinate. L-Aspartate 4-semialdehyde + Pyruvate <=> (2S,4S)-4-Hydroxy-2,3,4,5-tetrahydrodipicolinate + H2O (R10147, EC 4.3.3.7). Catalysed by 4-hydroxy-tetrahydrodipicolinate synthase: LPW13_04625, dapA (LPW13_10845).
- Ectoine <=> 5-Hydroxyectoine. Ectoine + 2-Oxoglutarate + Oxygen <=> 5-Hydroxyectoine + Succinate + CO2 (R08050, EC 1.14.11.55). Catalysed by ectoine hydroxylase: LPW13_06595.
- 3-Hydroxypimeloyl-CoA <=> 3-Oxopimeloyl-CoA. 3-Hydroxypimeloyl-CoA + NAD+ <=> 3-Oxopimeloyl-CoA + NADH + H+ (R05305, EC 1.1.1.35). Catalysed by 3-hydroxyacyl-CoA dehydrogenase / enoyl-CoA hydratase / 3-hydroxybutyryl-CoA epimerase / enoyl-CoA isomerase: fadB; 3-hydroxyacyl-CoA dehydrogenase: LPW13_04700.
- 3-Oxopimeloyl-CoA <=> Glutaryl-CoA. 3-Oxopimeloyl-CoA + CoA <=> Glutaryl-CoA + Acetyl-CoA (R05586, EC 2.3.1.16). Catalysed by acetyl-CoA acyltransferase: LPW13_09240, fadA.
- Xanthine <=> Urate. Xanthine + NAD+ + H2O <=> Urate + NADH + H+ (R02103, EC 1.17.1.4). Catalysed by xanthine dehydrogenase small subunit: xdhA (LPW13_01395); xanthine dehydrogenase large subunit: xdhB (LPW13_01390).
- 5-Hydroxyisourate <=> 5-Hydroxy-2-oxo-4-ureido-2,5-dihydro-1H-imidazole-5-carboxylate. 5-Hydroxyisourate + H2O <=> 5-Hydroxy-2-oxo-4-ureido-2,5-dihydro-1H-imidazole-5-carboxylate (R06601, EC 3.5.2.17). Catalysed by 5-hydroxyisourate hydrolase: uraH (LPW13_01425).
- (S)-Allantoin <=> Allantoate. (S)-Allantoin + H2O <=> Allantoate (R02425, EC 3.5.2.5). Catalysed by allantoinase: puuE (LPW13_01440).
- Urea <=> HCO3- + Ammonia. Urea + 2 H2O <=> HCO3- + 2 Ammonia (R13420, EC 3.5.1.5). Catalysed by urease subunit alpha: ureC (LPW13_00150); urease subunit beta: LPW13_00145; urease subunit gamma: LPW13_00140.
- Ammonia <=> L-Glutamine. ATP + L-Glutamate + Ammonia <=> ADP + Orthophosphate + L-Glutamine (R00253, EC 6.3.1.2). Catalysed by glutamine synthetase: LPW13_05450, LPW13_06910, LPW13_10530, LPW13_10600, glnA (LPW13_16730).
- (S)-Ureidoglycine <=> (S)-Ureidoglycolate. (S)-Ureidoglycine + H2O <=> (S)-Ureidoglycolate + Ammonia (R05554, EC 3.5.3.26). Catalysed by (S)-ureidoglycine aminohydrolase: LPW13_01445.
- 3'-Phosphoadenylyl sulfate <=> Adenylyl sulfate. 3'-Phosphoadenylyl sulfate + H2O <=> Adenylyl sulfate + Orthophosphate (R00508, EC 3.1.3.7). Catalysed by 3'(2'), 5'-bisphosphate nucleotidase: cysQ (LPW13_16825).
- O-Succinyl-L-homoserine + Hydrogen sulfide <=> L-Homocysteine + Succinate (R01288, EC 2.5.1.-). Catalysed by O-succinylhomoserine sulfhydrylase: LPW13_04435.
- Thiosulfate <=> Sulfite. Thiosulfate + Cyanide ion <=> Sulfite + Thiocyanate (R01931, EC 2.8.1.1). Catalysed by thiosulfate/3-mercaptopyruvate sulfurtransferase: LPW13_06445, LPW13_14685.
- D-Glucose 1-phosphate <=> UDP-glucose. UTP + D-Glucose 1-phosphate <=> Diphosphate + UDP-glucose (R00289, EC 2.7.7.9). Catalysed by UTP--glucose-1-phosphate uridylyltransferase: galU (LPW13_02085), galU (LPW13_11805).
- UDP-glucose <=> UDP-glucuronate. UDP-glucose + H2O + 2 NAD+ <=> UDP-glucuronate + 2 NADH + 2 H+ (R00286, EC 1.1.1.22). Catalysed by UDPglucose 6-dehydrogenase: LPW13_18050.
- O-Phospho-L-serine <=> L-Serine. O-Phospho-L-serine + H2O <=> L-Serine + Orthophosphate (R00582, EC 3.1.3.3). Catalysed by phosphoserine phosphatase: serB (LPW13_17085).
- (R)-Lactate <=> Pyruvate. (R)-Lactate + NAD+ <=> Pyruvate + NADH + H+ (R00704, EC 1.1.1.28). Catalysed by D-lactate dehydrogenase (quinone): dld (LPW13_09555).
- Ethanol <=> Acetaldehyde. Ethanol + NADP+ <=> Acetaldehyde + NADPH + H+ (R00746, EC 1.1.1.2). Catalysed by alcohol/geraniol dehydrogenase (NADP+): LPW13_16290.
- Ethanol <=> Acetaldehyde. Ethanol + NAD+ <=> Acetaldehyde + NADH + H+ (R00754, EC 1.1.1.1). Catalysed by alcohol dehydrogenase: LPW13_15230; S-(hydroxymethyl)glutathione dehydrogenase / alcohol dehydrogenase: LPW13_13500.
- D-Fructose 1-phosphate <=> Glycerone phosphate. D-Fructose 1-phosphate <=> Glycerone phosphate + D-Glyceraldehyde (R02568, EC 4.1.2.13). Catalysed by fructose-bisphosphate aldolase, class II: fba.
- D-Glucose 1-phosphate <=> alpha-D-Glucose. D-Glucose 1-phosphate + H2O <=> alpha-D-Glucose + Orthophosphate (R00947, EC 3.1.3.10). Catalysed by glucose-1-phosphatase: LPW13_06640.
- alpha-D-Glucose <=> beta-D-Glucose (R01602, EC 5.1.3.3). Catalysed by aldose 1-epimerase: LPW13_00325, LPW13_09175.
- beta-D-Glucose <=> beta-D-Glucose 6-phosphate. ATP + beta-D-Glucose <=> ADP + beta-D-Glucose 6-phosphate (R01600, EC 2.7.1.2). Catalysed by glucokinase: glk (LPW13_13030).
- alpha-D-Glucose <=> alpha-D-Glucose 6-phosphate. ATP + alpha-D-Glucose <=> ADP + alpha-D-Glucose 6-phosphate (R01786, EC 2.7.1.2). Catalysed by glucokinase: glk.
- D-Glucose 1-phosphate <=> alpha-D-Glucose 6-phosphate (R00959, EC 5.4.2.2). Catalysed by phosphomannomutase / phosphoglucomutase: LPW13_16380.
- Butanoyl-CoA <=> Crotonoyl-CoA. Butanoyl-CoA + NAD+ <=> Crotonoyl-CoA + NADH + H+ (R01171, EC 1.3.1.44). Catalysed by enoyl-[acyl-carrier protein] reductase / trans-2-enoyl-CoA reductase (NAD+): LPW13_10865.
- D-Glucuronate <=> D-Fructuronate (R01482, EC 5.3.1.12). Catalysed by glucuronate isomerase: uxaC.
- Pyridoxamine <=> Pyridoxal. Pyridoxamine + H2O + Oxygen <=> Pyridoxal + Ammonia + Hydrogen peroxide (R01710, EC 1.4.3.5). Catalysed by pyridoxamine 5'-phosphate oxidase: pdxH (LPW13_04685).
- Pyridoxine <=> Pyridoxal. Pyridoxine + Oxygen <=> Pyridoxal + Hydrogen peroxide (R01711, EC 1.4.3.5). Catalysed by pyridoxamine 5'-phosphate oxidase: pdxH.
- O-Phospho-L-homoserine <=> L-Threonine. O-Phospho-L-homoserine + H2O <=> L-Threonine + Orthophosphate (R01466, EC 4.2.3.1). Catalysed by threonine synthase: thrC (LPW13_05055).
- L-Homoserine <=> L-Aspartate 4-semialdehyde. L-Homoserine + NAD+ <=> L-Aspartate 4-semialdehyde + NADH + H+ (R01773, EC 1.1.1.3). Catalysed by homoserine dehydrogenase: LPW13_05050.
- L-Homoserine <=> L-Aspartate 4-semialdehyde. L-Homoserine + NADP+ <=> L-Aspartate 4-semialdehyde + NADPH + H+ (R01775, EC 1.1.1.3). Catalysed by homoserine dehydrogenase: LPW13_05050.
- L-Homoserine <=> O-Succinyl-L-homoserine. Succinyl-CoA + L-Homoserine <=> CoA + O-Succinyl-L-homoserine (R01777, EC 2.3.1.46). Catalysed by homoserine O-acetyltransferase/O-succinyltransferase: LPW13_15025.
- Pectin <=> Pectate. Pectin + n H2O <=> n Methanol + Pectate (R02362, EC 3.1.1.11). Catalysed by pectinesterase: LPW13_05085.
- Pectate <=> 4-(4-Deoxy-alpha-D-gluc-4-enuronosyl)-D-galacturonate. Pectate <=> 4-(4-Deoxy-alpha-D-gluc-4-enuronosyl)-D-galacturonate + Pectate (R02361, EC 4.2.2.2). Catalysed by pectate lyase: LPW13_17525.
- D-Mannonate <=> D-Fructuronate. D-Mannonate + NAD+ <=> D-Fructuronate + NADH + H+ (R02454, EC 1.1.1.57). Catalysed by fructuronate reductase: LPW13_17460.
- N-Succinyl-LL-2,6-diaminoheptanedioate <=> LL-2,6-Diaminoheptanedioate. N-Succinyl-LL-2,6-diaminoheptanedioate + H2O <=> Succinate + LL-2,6-Diaminoheptanedioate (R02734, EC 3.5.1.18). Catalysed by succinyl-diaminopimelate desuccinylase: dapE (LPW13_04900).
- LL-2,6-Diaminoheptanedioate <=> meso-2,6-Diaminoheptanedioate (R02735, EC 5.1.1.7). Catalysed by diaminopimelate epimerase: dapF (LPW13_15110).
- meso-2,6-Diaminoheptanedioate <=> L-Lysine. meso-2,6-Diaminoheptanedioate <=> L-Lysine + CO2 (R00451, EC 4.1.1.20). Catalysed by diaminopimelate decarboxylase: lysA (LPW13_15105).
- D-Allose 6-phosphate <=> D-Allulose 6-phosphate (R09030, EC 5.3.1.6). Catalysed by ribose 5-phosphate isomerase B: LPW13_10545.
- Geraniol <=> Geranial. Geraniol + NADP+ <=> Geranial + NADPH + H+ (R03581, EC 1.1.1.183). Catalysed by alcohol/geraniol dehydrogenase (NADP+): LPW13_16290.
- 3-Hydroxy-3-(4-methylpent-3-en-1-yl)glutaryl-CoA <=> 7-Methyl-3-oxo-6-octenoyl-CoA. 3-Hydroxy-3-(4-methylpent-3-en-1-yl)glutaryl-CoA <=> 7-Methyl-3-oxo-6-octenoyl-CoA + Acetate (R08090, EC 4.1.3.4). Catalysed by hydroxymethylglutaryl-CoA lyase: LPW13_17275.
- 7-Methyl-3-oxo-6-octenoyl-CoA <=> 5-Methylhex-4-enoyl-CoA + Acetyl-CoA. 7-Methyl-3-oxo-6-octenoyl-CoA + CoA <=> 5-Methylhex-4-enoyl-CoA + Acetyl-CoA (R08091, EC 2.3.1.16). Catalysed by acetyl-CoA acyltransferase: LPW13_09240, fadA.
- (2E)-5-Methylhexa-2,4-dienoyl-CoA <=> 3-Hydroxy-5-methylhex-4-enoyl-CoA. (2E)-5-Methylhexa-2,4-dienoyl-CoA + H2O <=> 3-Hydroxy-5-methylhex-4-enoyl-CoA (R08093, EC 4.2.1.17). Catalysed by 3-hydroxyacyl-CoA dehydrogenase / enoyl-CoA hydratase / 3-hydroxybutyryl-CoA epimerase / enoyl-CoA isomerase: fadB.
- 3-Hydroxy-5-methylhex-4-enoyl-CoA <=> 5-Methyl-3-oxo-4-hexenoyl-CoA. 3-Hydroxy-5-methylhex-4-enoyl-CoA + NAD+ <=> 5-Methyl-3-oxo-4-hexenoyl-CoA + NADH + H+ (R08094, EC 1.1.1.35). Catalysed by 3-hydroxyacyl-CoA dehydrogenase / enoyl-CoA hydratase / 3-hydroxybutyryl-CoA epimerase / enoyl-CoA isomerase: fadB.
- 5-Methyl-3-oxo-4-hexenoyl-CoA <=> 3-Methylcrotonyl-CoA. 5-Methyl-3-oxo-4-hexenoyl-CoA + CoA <=> 3-Methylcrotonyl-CoA + Acetyl-CoA (R08095, EC 2.3.1.16). Catalysed by acetyl-CoA acyltransferase: LPW13_09240, fadA.
- O-Phospho-L-serine <=> 3-Phosphonooxypyruvate. O-Phospho-L-serine + 2-Oxoglutarate <=> 3-Phosphonooxypyruvate + L-Glutamate (R04173, EC 2.6.1.52). Catalysed by phosphoserine aminotransferase: serC (LPW13_05570).
- 2,3,4,5-Tetrahydrodipicolinate <=> (2S,4S)-4-Hydroxy-2,3,4,5-tetrahydrodipicolinate. 2,3,4,5-Tetrahydrodipicolinate + NAD+ + H2O <=> (2S,4S)-4-Hydroxy-2,3,4,5-tetrahydrodipicolinate + NADH + H+ (R04198, EC 1.17.1.8). Catalysed by 4-hydroxy-tetrahydrodipicolinate reductase: dapB (LPW13_01095).
- 2,3,4,5-Tetrahydrodipicolinate <=> (2S,4S)-4-Hydroxy-2,3,4,5-tetrahydrodipicolinate. 2,3,4,5-Tetrahydrodipicolinate + NADP+ + H2O <=> (2S,4S)-4-Hydroxy-2,3,4,5-tetrahydrodipicolinate + NADPH + H+ (R04199, EC 1.17.1.8). Catalysed by 4-hydroxy-tetrahydrodipicolinate reductase: dapB.
- 2,3,4,5-Tetrahydrodipicolinate <=> N-Succinyl-2-L-amino-6-oxoheptanedioate. Succinyl-CoA + 2,3,4,5-Tetrahydrodipicolinate + H2O <=> CoA + N-Succinyl-2-L-amino-6-oxoheptanedioate (R04365, EC 2.3.1.117). Catalysed by 2,3,4,5-tetrahydropyridine-2,6-dicarboxylate N-succinyltransferase: dapD (LPW13_04905).
- N-Succinyl-LL-2,6-diaminoheptanedioate <=> N-Succinyl-2-L-amino-6-oxoheptanedioate. N-Succinyl-LL-2,6-diaminoheptanedioate + 2-Oxoglutarate <=> N-Succinyl-2-L-amino-6-oxoheptanedioate + L-Glutamate (R04475, EC 2.6.1.17). Catalysed by acetylornithine/N-succinyldiaminopimelate aminotransferase: LPW13_04245; N-succinyldiaminopimelate aminotransferase: dapC (LPW13_04920).
- Chloroacetaldehyde <=> Chloroacetic acid. Chloroacetaldehyde + NAD+ + H2O <=> Chloroacetic acid + NADH + H+ (R05286, EC 1.2.1.3). Catalysed by aldehyde dehydrogenase (NAD+): LPW13_04665.
- trans-3-Chloro-2-propene-1-ol <=> trans-3-Chloroallyl aldehyde. trans-3-Chloro-2-propene-1-ol + NAD+ <=> trans-3-Chloroallyl aldehyde + NADH + H+ (R05233, EC 1.1.1.1). Catalysed by alcohol dehydrogenase: LPW13_15230; S-(hydroxymethyl)glutathione dehydrogenase / alcohol dehydrogenase: LPW13_13500.
- trans-3-Chloroallyl aldehyde <=> trans-3-Chloroacrylic acid. trans-3-Chloroallyl aldehyde + H2O <=> trans-3-Chloroacrylic acid + 2 H+ (R05237, EC 1.2.1.3). Catalysed by aldehyde dehydrogenase (NAD+): LPW13_04665.
- cis-3-Chloro-2-propene-1-ol <=> cis-3-Chloroallyl aldehyde. cis-3-Chloro-2-propene-1-ol + NAD+ <=> cis-3-Chloroallyl aldehyde + NADH + H+ (R05234, EC 1.1.1.1). Catalysed by alcohol dehydrogenase: LPW13_15230; S-(hydroxymethyl)glutathione dehydrogenase / alcohol dehydrogenase: LPW13_13500.
- cis-3-Chloroallyl aldehyde <=> cis-3-Chloroacrylic acid. cis-3-Chloroallyl aldehyde + H2O <=> cis-3-Chloroacrylic acid + 2 H+ (R05238, EC 1.2.1.3). Catalysed by aldehyde dehydrogenase (NAD+): LPW13_04665.
- Benzoylacetyl-CoA <=> Benzoyl-CoA. Benzoylacetyl-CoA + CoA <=> Benzoyl-CoA + Acetyl-CoA (R05506, EC 2.3.1.16). Catalysed by acetyl-CoA acyltransferase: LPW13_09240, fadA.
- D-Mannonate <=> 2-Dehydro-3-deoxy-D-gluconate. D-Mannonate <=> 2-Dehydro-3-deoxy-D-gluconate + H2O (R05606, EC 4.2.1.8). Catalysed by mannonate dehydratase: LPW13_12570.
- 1-Hydroxymethylnaphthalene <=> 1-Naphthaldehyde. 1-Hydroxymethylnaphthalene + NAD+ <=> 1-Naphthaldehyde + NADH + H+ (R06917, EC 1.1.1.1). Catalysed by alcohol dehydrogenase: LPW13_15230; S-(hydroxymethyl)glutathione dehydrogenase / alcohol dehydrogenase: LPW13_13500.
- (2-Naphthyl)methanol <=> 2-Naphthaldehyde. (2-Naphthyl)methanol + NAD+ <=> 2-Naphthaldehyde + NADH + H+ (R06927, EC 1.1.1.1). Catalysed by alcohol dehydrogenase: LPW13_15230; S-(hydroxymethyl)glutathione dehydrogenase / alcohol dehydrogenase: LPW13_13500.
- Thiobenzamide <=> Thiobenzamide S-oxide. Thiobenzamide + Oxygen + NADPH + H+ <=> Thiobenzamide S-oxide + NADP+ + H2O (R07836, EC 1.14.13.-). Catalysed by monooxygenase: LPW13_09500.
- Thiobenzamide S-oxide <=> Thiobenzamide S,S-dioxide. Thiobenzamide S-oxide + NADPH + H+ + Oxygen <=> Thiobenzamide S,S-dioxide + NADP+ + H2O (R07837, EC 1.14.13.-). Catalysed by monooxygenase: LPW13_09500.
- Nerol <=> cis-Citral. Nerol + NADP+ <=> cis-Citral + NADPH + H+ (R08083, EC 1.1.1.183). Catalysed by alcohol/geraniol dehydrogenase (NADP+): LPW13_16290.
- Links (R)-(+)-Citronellal and Citronellate. (R)-(+)-Citronellal + NAD+ + H2O <=> Citronellate + NADH + H+ (R08087, EC 1.2.1.-). Catalysed by citronellol/citronellal dehydrogenase: LPW13_17015.
- Links (S)-(-)-Citronellal and Citronellate. (S)-(-)-Citronellal + NAD+ + H2O <=> Citronellate + NADH + H+ (R08096, EC 1.2.1.-). Catalysed by citronellol/citronellal dehydrogenase: LPW13_17015.
- Links beta-Citronellol and (R)-(+)-Citronellal. beta-Citronellol + NAD+ <=> (R)-(+)-Citronellal + NADH + H+ (R10125, EC 1.1.1.-). Catalysed by citronellol/citronellal dehydrogenase: LPW13_17015.
- Links (-)-Citronellol and (S)-(-)-Citronellal. (-)-Citronellol + NAD+ <=> (S)-(-)-Citronellal + NADH + H+ (R10126, EC 1.1.1.-). Catalysed by citronellol/citronellal dehydrogenase: LPW13_17015.
- 3,24-Dioxocholest-4-en-26-oyl-CoA <=> 3-Oxochol-4-en-24-oyl-CoA. 3,24-Dioxocholest-4-en-26-oyl-CoA + CoA <=> 3-Oxochol-4-en-24-oyl-CoA + Propanoyl-CoA (R13467, EC 2.3.1.16). Catalysed by acetyl-CoA acyltransferase: LPW13_09240, fadA.
- 3,22-Dioxochol-4-en-24-oyl-CoA <=> 3-Oxopregnene-20-carboxyl-CoA. 3,22-Dioxochol-4-en-24-oyl-CoA + CoA <=> 3-Oxopregnene-20-carboxyl-CoA + Acetyl-CoA (R13471, EC 2.3.1.16). Catalysed by acetyl-CoA acyltransferase: LPW13_09240, fadA.
- 3-[(3aS,4S,5R,7aS)-5-Hydroxy-7a-methyl-1-oxooctahydro-1H-inden-4-yl]-3-oxopropanoyl-CoA <=> (3aS,4S,5R,7aS)-5-Hydroxy-7a-methyl-1-oxooctahydro-1H-indene-4-carboxyl-CoA + Acetyl-CoA. 3-[(3aS,4S,5R,7aS)-5-Hydroxy-7a-methyl-1-oxooctahydro-1H-inden-4-yl]-3-oxopropanoyl-CoA + CoA <=> (3aS,4S,5R,7aS)-5-Hydroxy-7a-methyl-1-oxooctahydro-1H-indene-4-carboxyl-CoA + Acetyl-CoA (R13479, EC 2.3.1.16). Catalysed by acetyl-CoA acyltransferase: LPW13_09240, fadA.
- 9-Carboxy-6-methyl-3,7-dioxononanoyl-CoA <=> 7-Carboxy-4-methyl-5-oxoheptanoyl-CoA. 9-Carboxy-6-methyl-3,7-dioxononanoyl-CoA + CoA <=> 7-Carboxy-4-methyl-5-oxoheptanoyl-CoA + Acetyl-CoA (R13483, EC 2.3.1.16). Catalysed by acetyl-CoA acyltransferase: LPW13_09240, fadA.

Other genes on the map:
- kduI (LPW13_17440): 5-dehydro-4-deoxy-D-glucuronate isomerase [K01815; EC 5.3.1.17]
- fdx (LPW13_03090): ISC system 2Fe-2S type ferredoxin [K04755]

The pathway described above: Microbial metabolism in diverse environments - Microbulbifer celer
KEGG pathway mcel01120

Modules complete in this genome:
- Ectoine biosynthesis, aspartate => ectoine (M00033)
- Pentose phosphate pathway (Pentose phosphate cycle) (M00004)
- Pentose phosphate pathway, oxidative phase, glucose-6P => ribulose-5P (M00006)
- Pentose phosphate pathway, non-oxidative phase, fructose-6P => ribose-5P (M00007)
- Entner-Doudoroff pathway, glucose-6P => glyceraldehyde-3P + pyruvate (M00008)
- Assimilatory sulfate reduction, sulfate => H2S (M00176)
- Phosphate acetyltransferase-acetate kinase pathway, acetyl-CoA => acetate (M00579)
- CAM (Crassulacean acid metabolism), dark (M00168)
- Methylcitrate cycle (M00982)
